blankName (JBiaggi/GECKO): Transport, ER membrane to lipid particle
Organism: Yarrowia lipolytica CLIB122
48 reactions.

1. laurate transport, ER membrane-lipid particle (3681)
   laurate [endoplasmic reticulum membrane] → laurate [lipid particle]

2. laurate transport, ER membrane-lipid particle (reversible) (3681_REV)
   laurate [lipid particle] → laurate [endoplasmic reticulum membrane]

3. myristate transport, ER membrane-lipid particle (3682)
   myristate [endoplasmic reticulum membrane] → myristate [lipid particle]

4. myristate transport, ER membrane-lipid particle (reversible) (3682_REV)
   myristate [lipid particle] → myristate [endoplasmic reticulum membrane]

5. lignoceric acid transport, ER membrane-lipid particle (3683)
   lignoceric acid [endoplasmic reticulum membrane] → lignoceric acid [lipid particle]

6. lignoceric acid transport, ER membrane-lipid particle (reversible) (3683_REV)
   lignoceric acid [lipid particle] → lignoceric acid [endoplasmic reticulum membrane]

7. cerotic acid transport, ER membrane-lipid particle (3684)
   cerotic acid [endoplasmic reticulum membrane] → cerotic acid [lipid particle]

8. cerotic acid transport, ER membrane-lipid particle (reversible) (3684_REV)
   cerotic acid [lipid particle] → cerotic acid [endoplasmic reticulum membrane]

9. TAG transport, ER membrane-lipid particle (3685g)
   triglyceride [endoplasmic reticulum membrane] → triglyceride [lipid particle]

10. TAG transport, ER membrane-lipid particle (reversible) (3685g_REV)
   triglyceride [lipid particle] → triglyceride [endoplasmic reticulum membrane]

11. episterol transport, ER membrane-lipid particle (3717)
   episterol [endoplasmic reticulum membrane] → episterol [lipid particle]

12. episterol transport, ER membrane-lipid particle (reversible) (3717_REV)
   episterol [lipid particle] → episterol [endoplasmic reticulum membrane]

13. fecosterol transport, ER membrane-lipid particle (3718)
   fecosterol [endoplasmic reticulum membrane] → fecosterol [lipid particle]

14. fecosterol transport, ER membrane-lipid particle (reversible) (3718_REV)
   fecosterol [lipid particle] → fecosterol [endoplasmic reticulum membrane]

15. lanosterol transport, ER membrane-lipid particle (3719)
   lanosterol [endoplasmic reticulum membrane] → lanosterol [lipid particle]

16. lanosterol transport, ER membrane-lipid particle (reversible) (3719_REV)
   lanosterol [lipid particle] → lanosterol [endoplasmic reticulum membrane]

17. zymosterol transport, ER membrane-lipid particle (3720)
   zymosterol [endoplasmic reticulum membrane] → zymosterol [lipid particle]

18. zymosterol transport, ER membrane-lipid particle (reversible) (3720_REV)
   zymosterol [lipid particle] → zymosterol [endoplasmic reticulum membrane]

19. ergosteryl palmitoleate transport, ER membrane-lipid particle (3721)
   ergosteryl palmitoleate [endoplasmic reticulum membrane] → ergosteryl palmitoleate [lipid particle]

20. ergosteryl palmitoleate transport, ER membrane-lipid particle (reversible) (3721_REV)
   ergosteryl palmitoleate [lipid particle] → ergosteryl palmitoleate [endoplasmic reticulum membrane]

21. ergosteryl oleate transport, ER membrane-lipid particle (3722)
   ergosteryl oleate [endoplasmic reticulum membrane] → ergosteryl oleate [lipid particle]

22. ergosteryl oleate transport, ER membrane-lipid particle (reversible) (3722_REV)
   ergosteryl oleate [lipid particle] → ergosteryl oleate [endoplasmic reticulum membrane]

23. episteryl palmitoleate transport, ER membrane-lipid particle (3723)
   episteryl palmitoleate [endoplasmic reticulum membrane] → episteryl palmitoleate [lipid particle]

24. episteryl palmitoleate transport, ER membrane-lipid particle (reversible) (3723_REV)
   episteryl palmitoleate [lipid particle] → episteryl palmitoleate [endoplasmic reticulum membrane]

25. episteryl oleate transport, ER membrane-lipid particle (3724)
   episteryl oleate [endoplasmic reticulum membrane] → episteryl oleate [lipid particle]

26. episteryl oleate transport, ER membrane-lipid particle (reversible) (3724_REV)
   episteryl oleate [lipid particle] → episteryl oleate [endoplasmic reticulum membrane]

27. fecosteryl palmitoleate transport, ER membrane-lipid particle (3725)
   fecosteryl palmitoleate [endoplasmic reticulum membrane] → fecosteryl palmitoleate [lipid particle]

28. fecosteryl palmitoleate transport, ER membrane-lipid particle (reversible) (3725_REV)
   fecosteryl palmitoleate [lipid particle] → fecosteryl palmitoleate [endoplasmic reticulum membrane]

29. fecosteryl oleate transport, ER membrane-lipid particle (3726)
   fecosteryl oleate [endoplasmic reticulum membrane] → fecosteryl oleate [lipid particle]

30. fecosteryl oleate transport, ER membrane-lipid particle (reversible) (3726_REV)
   fecosteryl oleate [lipid particle] → fecosteryl oleate [endoplasmic reticulum membrane]

31. lanosteryl palmitoleate transport, ER membrane-lipid particle (3727)
   lanosteryl palmitoleate [endoplasmic reticulum membrane] → lanosteryl palmitoleate [lipid particle]

32. lanosteryl palmitoleate transport, ER membrane-lipid particle (reversible) (3727_REV)
   lanosteryl palmitoleate [lipid particle] → lanosteryl palmitoleate [endoplasmic reticulum membrane]

33. lanosteryl oleate transport, ER membrane-lipid particle (3728)
   lanosteryl oleate [endoplasmic reticulum membrane] → lanosteryl oleate [lipid particle]

34. lanosteryl oleate transport, ER membrane-lipid particle (reversible) (3728_REV)
   lanosteryl oleate [lipid particle] → lanosteryl oleate [endoplasmic reticulum membrane]

35. zymosteryl palmitoleate transport, ER membrane-lipid particle (3729)
   zymosteryl palmitoleate [endoplasmic reticulum membrane] → zymosteryl palmitoleate [lipid particle]

36. zymosteryl palmitoleate transport, ER membrane-lipid particle (reversible) (3729_REV)
   zymosteryl palmitoleate [lipid particle] → zymosteryl palmitoleate [endoplasmic reticulum membrane]

37. zymosteryl oleate transport, ER membrane-lipid particle (3730)
   zymosteryl oleate [endoplasmic reticulum membrane] → zymosteryl oleate [lipid particle]

38. zymosteryl oleate transport, ER membrane-lipid particle (reversible) (3730_REV)
   zymosteryl oleate [lipid particle] → zymosteryl oleate [endoplasmic reticulum membrane]

39. phosphatidylcholine transport, ER membrane-lipid particle (3731g)
   phosphatidylcholine [endoplasmic reticulum membrane] → phosphatidylcholine [lipid particle]

40. phosphatidylcholine transport, ER membrane-lipid particle (reversible) (3731g_REV)
   phosphatidylcholine [lipid particle] → phosphatidylcholine [endoplasmic reticulum membrane]

41. phosphatidylethanolamine transport, ER membrane-lipid particle (3739g)
   phosphatidylethanolamine [endoplasmic reticulum membrane] → phosphatidylethanolamine [lipid particle]

42. phosphatidylethanolamine transport, ER membrane-lipid particle (reversible) (3739g_REV)
   phosphatidylethanolamine [lipid particle] → phosphatidylethanolamine [endoplasmic reticulum membrane]

43. 1-acylglycerophosphocholine transport, ER membrane-lipid particle (3747g)
   1-acylglycerophosphocholine [endoplasmic reticulum membrane] → 1-acylglycerophosphocholine [lipid particle]

44. 1-acylglycerophosphocholine transport, ER membrane-lipid particle (reversible) (3747g_REV)
   1-acylglycerophosphocholine [lipid particle] → 1-acylglycerophosphocholine [endoplasmic reticulum membrane]

45. 1-acylglycerophosphoethanolamine transport, ER membrane-lipid particle (3751g)
   1-acylglycerophosphoethanolamine [endoplasmic reticulum membrane] → 1-acylglycerophosphoethanolamine [lipid particle]

46. 1-acylglycerophosphoethanolamine transport, ER membrane-lipid particle (reversible) (3751g_REV)
   1-acylglycerophosphoethanolamine [lipid particle] → 1-acylglycerophosphoethanolamine [endoplasmic reticulum membrane]

47. phosphatidate transport, lipid particle-ER membrane (3755g)
   phosphatidate [lipid particle] → phosphatidate [endoplasmic reticulum membrane]

48. phosphatidate transport, lipid particle-ER membrane (reversible) (3755g_REV)
   phosphatidate [endoplasmic reticulum membrane] → phosphatidate [lipid particle]